One subsystem of Path2Models BMID000000142384, a genome-scale metabolic model of Eubacterium rectale DSM 17629: 15 reactions and 18 genes.
The model assigns no subsystems; reactions are grouped by the KEGG pathway of their KEGG reaction, so a group may be only a fragment of its pathway. Arrows are two-way because the pipeline did not curate directions.

1. D-fructose-1,6-bisphosphate D-glyceraldehyde-3-phosphate-lyase (glycerone-phosphate-forming), EC 4.1.2.13
   D-fructofuranose 1,6-bisphosphate(4-) ⇌ D-glyceraldehyde 3-phosphate + glycerone phosphate  (intracellular)
   Genes: EUR_03210

2. Sedoheptulose-7-phosphate:D-glyceraldehyde-3-phosphate glycolaldehyde transferase, EC 2.2.1.1
   sedoheptulose 7-phosphate(2-) + D-glyceraldehyde 3-phosphate ⇌ D-xylulose 5-phosphate(2-) + D-ribose 5-phosphate  (intracellular)
   Genes: EUR_26710 or EUR_26720 or EUR_32180 or EUR_32190

3. ATP:D-ribose-5-phosphate diphosphotransferase, EC 2.7.6.1
   H(+) + AMP + 5-phosphoribosyl diphosphate ⇌ ATP + D-ribose 5-phosphate  (intracellular)
   Genes: EUR_00990

4. D-Ribose 1,5-phosphomutase, EC 5.4.2.2, 5.4.2.7
   alpha-D-ribose 1-phosphate(2-) ⇌ D-ribose 5-phosphate  (intracellular)
   Genes: EUR_31930 or EUR_25390

5. D-ribose-5-phosphate aldose-ketose-isomerase, EC 5.3.1.20, 5.3.1.6
   D-ribulose 5-phosphate(2-) ⇌ D-ribose 5-phosphate  (intracellular)
   Genes: EUR_10230

6. D-Ribulose-5-phosphate 3-epimerase, EC 5.1.3.1
   D-xylulose 5-phosphate(2-) ⇌ D-ribulose 5-phosphate(2-)  (intracellular)
   Genes: EUR_27870

7. D-Fructose 6-phosphate:D-glyceraldehyde-3-phosphate glycolaldehyde transferase, EC 2.2.1.1
   D-xylulose 5-phosphate(2-) + D-erythrose 4-phosphate(2-) ⇌ D-glyceraldehyde 3-phosphate + beta-D-fructofuranose 6-phosphate(2-)  (intracellular)
   Genes: EUR_26710 or EUR_26720 or EUR_32180 or EUR_32190

8. sedoheptulose-7-phosphate:D-glyceraldehyde-3-phosphate glyceronetransferase, EC 2.2.1.2
   D-erythrose 4-phosphate(2-) + beta-D-fructofuranose 6-phosphate(2-) ⇌ sedoheptulose 7-phosphate(2-) + D-glyceraldehyde 3-phosphate  (intracellular)
   Genes: EUR_26700

9. ATP:D-fructose-6-phosphate 1-phosphotransferase, EC 2.7.1.11
   H(+) + D-fructofuranose 1,6-bisphosphate(4-) + ADP ⇌ ATP + beta-D-fructofuranose 6-phosphate(2-)  (intracellular)
   Genes: EUR_20890 or EUR_28010 or EUR_32140 or EUR_10000 or EUR_19720

10. D-Fructose-1,6-bisphosphate 1-phosphohydrolase, EC 3.1.3.11
   H2O + D-fructofuranose 1,6-bisphosphate(4-) ⇌ beta-D-fructofuranose 6-phosphate(2-) + phosphate  (intracellular)
   Genes: EUR_10000 or EUR_19720 or EUR_20890 or EUR_28010 or EUR_32140

11. alpha-D-Glucose 6-phosphate ketol-isomerase, EC 5.3.1.9
   beta-D-fructofuranose 6-phosphate(2-) ⇌ alpha-D-glucose 6-phosphate(2-)  (intracellular)
   Genes: EUR_31320

12. alpha-D-Glucose 6-phosphate ketol-isomerase, EC 5.1.3.15, 5.3.1.9
   alpha-D-glucose 6-phosphate(2-) ⇌ beta-D-glucose 6-phosphate(2-)  (intracellular)
   Genes: EUR_31320

13. ADP:D-fructose-6-phosphate 1-phosphotransferase, EC 2.7.1.146
   H(+) + AMP + D-fructofuranose 1,6-bisphosphate(4-) ⇌ ADP + beta-D-fructofuranose 6-phosphate(2-)  (intracellular)
   Genes: EUR_10000 or EUR_19720 or EUR_20890 or EUR_28010 or EUR_32140

14. 2-deoxy-D-ribose 1-phosphate 1,5-phosphomutase, EC 5.4.2.7
   2-deoxy-alpha-D-ribose 1-phosphate(2-) ⇌ 2-deoxy-D-ribofuranose 5-phosphate(2-)  (intracellular)
   Genes: EUR_31930

15. ATP:2-dehydro-3-deoxy-D-gluconate 6-phosphotransferase, EC 2.7.1.45
   H(+) + 2-dehydro-3-deoxy-6-phosphonato-D-gluconate(3-) + ADP ⇌ ATP + 2-dehydro-3-deoxy-D-gluconate  (intracellular)
   Genes: EUR_08590

Subsystem: Pentose phosphate pathway